One subsystem of KBase model GCF_000016185.1, a genome-scale metabolic model of Rhodospirillum centenum SW: 18 reactions and 32 genes.
The model file names no subsystems; reactions are grouped by the subsystem or pathway that their identifiers have in BiGG, VMH, KEGG or MetaCyc, so a group may be only a fragment of its pathway.

- ATP + Propionyl-CoA + H2CO3 <=> ADP + Phosphate + H+ + D-methylmalonyl-CoA in the cytosol. Propanoyl-CoA:carbon-dioxide ligase (ADP-forming) (EC 6.4.1.3), encoded by RC1_RS01950 or RC1_RS01980.
- L-methylmalonyl-CoA <=> D-methylmalonyl-CoA in the cytosol. Methylmalonyl-CoA epimerase (EC 5.1.99.1), encoded by RC1_RS05840.
- NAD + 2-methyl-3-hydroxy-butyryl-CoA <=> NADH + H+ + 2-Methylacetoacetyl-CoA in the cytosol. (2S,3S)-3-hydroxy-2-methylbutanoyl-CoA:NAD+ oxidoreductase (EC 1.1.1.178, 1.1.1.35), encoded by RC1_RS08350 and RC1_RS02575 and RC1_RS09345 and RC1_RS11540.
- Acetyl-CoA + Propionyl-CoA <=> CoA + 2-Methylacetoacetyl-CoA in the cytosol. acetyl-CoA:propanoyl-CoA 2-C-acetyltransferase (EC 2.3.1.16, 2.3.1.9), encoded by RC1_RS01875 and RC1_RS08355 and RC1_RS09350.
- HMG-CoA <=> H2O + 3-Methylglutaconyl-CoA in the cytosol. (S)-3-Hydroxy-3-methylglutaryl-CoA hydro-lyase (trans-3-methylglutaconyl-CoA-forming) (EC 4.2.1.18), encoded by RC1_RS01815.
- ATP + H2CO3 + Dimethylacryloyl-CoA <=> ADP + Phosphate + H+ + 3-Methylglutaconyl-CoA in the cytosol. 3-Methylcrotonoyl-CoA:carbon-dioxide ligase (ADP-forming) (EC 6.4.1.4), encoded by (RC1_RS16900 and RC1_RS01795) or (RC1_RS16910 and RC1_RS01840).
- 2-Oxoglutarate + L-Isoleucine <=> L-Glutamate + 3MOP in the cytosol. L-Isoleucine:2-oxoglutarate aminotransferase (EC 2.6.1.42), encoded by RC1_RS09070.
- 2-Oxoglutarate + L-Valine <=> L-Glutamate + 3-Methyl-2-oxobutanoate in the cytosol. L-Valine:2-oxoglutarate aminotransferase (EC 2.6.1.42, 2.6.1.6), encoded by RC1_RS09070.
- 2-Oxoglutarate + L-Leucine <=> L-Glutamate + 4MOP in the cytosol. L-Leucine:2-oxoglutarate aminotransferase (EC 2.6.1.42, 2.6.1.6, 2.6.1.67), encoded by RC1_RS09070.
- H2O + NAD + L-Leucine <=> NADH + NH3 + H+ + 4MOP in the cytosol. L-leucine:NAD+ oxidoreductase(deaminating) (EC 1.4.1.9), encoded by RC1_RS08520.
- H2O + NAD + L-Valine <=> NADH + NH3 + H+ + 3-Methyl-2-oxobutanoate in the cytosol. L-Valine:NAD+ oxidoreductase(deaminating) (EC 1.4.1.-, 1.4.1.23, 1.4.1.9), encoded by RC1_RS08520.
- H2O + Methacrylyl-CoA <=> (S)-3-Hydroxyisobutyryl-CoA in the cytosol. (S)-3-Hydroxyisobutyryl-CoA hydro-lyase (EC 4.2.1.17), encoded by RC1_RS03020 or (RC1_RS13595 and RC1_RS02575 and RC1_RS06295 and RC1_RS17010 and RC1_RS12905 and RC1_RS16855 and RC1_RS04605 and RC1_RS14595 and RC1_RS06990).
- H2O + (S)-3-Hydroxyisobutyryl-CoA => CoA + H+ + 3-Hydroxyisobutyrate in the cytosol. (S)-3-Hydroxyisobutyryl-CoA hydrolase (EC 3.1.2.4), encoded by RC1_RS06445.
- 2-methyl-3-hydroxy-butyryl-CoA <=> H2O + Tiglyl-CoA in the cytosol. (2S,3S)-3-Hydroxy-2-methylbutanoyl-CoA hydro-liase (EC 4.2.1.17), encoded by (RC1_RS13595 and RC1_RS06295 and RC1_RS14595 and RC1_RS17010 and RC1_RS12905 and RC1_RS16855 and RC1_RS04605 and RC1_RS02575 and RC1_RS06990) or (RC1_RS08350 and RC1_RS09345).
- FADH2 + Tiglyl-CoA => FAD + H+ + 2-Methylbutyryl-CoA in the cytosol. Branched-chain acyl-CoA dehydrogenase (EC 1.3.99.12), encoded by RC1_RS06450.
- FADH2 + Dimethylacryloyl-CoA => FAD + H+ + Isovaleryl-CoA in the cytosol. 3-Methylbutanoyl-CoA:(acceptor) 2,3-oxidoreductase (EC 1.3.8.4, 1.3.99.10, 1.3.99.3), encoded by RC1_RS01895.
- L-Alanine + 3-Oxo-2-methylpropanoate <=> Pyruvate + L-3-Amino-isobutyrate in the cytosol. L-Alanine:3-oxopropanoate aminotransferase (EC 2.6.1.18), encoded by RC1_RS06985 and RC1_RS07020.
- L-methylmalonyl-CoA <=> Succinyl-CoA in the cytosol. (R)-Methylmalonyl-CoA CoA-carbonylmutase (EC 5.4.99.2), encoded by RC1_RS14910.

Genes: RC1_RS06445, RC1_RS06450, RC1_RS01950, RC1_RS01980, RC1_RS08350, RC1_RS02575, RC1_RS09345, RC1_RS11540, RC1_RS01815, RC1_RS09070, RC1_RS08520, RC1_RS03020, RC1_RS13595, RC1_RS06295, RC1_RS17010, RC1_RS12905, RC1_RS16855, RC1_RS04605, RC1_RS14595, RC1_RS06990, RC1_RS05840, RC1_RS01895, RC1_RS06985, RC1_RS07020, RC1_RS14910, RC1_RS16900, RC1_RS01795, RC1_RS16910, RC1_RS01840, RC1_RS01875, RC1_RS08355, RC1_RS09350

Subsystem: Valine, leucine and isoleucine degradation